Mycoplasma_L_sp__MAG_01__testmultiplegenomes_RAST_fbamodel_SEED_model (TheMEMOLab/SalmonMicrobialGenomeAtlas_SMGA): Amino sugar and nucleotide sugar metabolism
Organism: an organism or community that the file does not name
7 reactions and 1 gene.
The model file names no subsystems; reactions are grouped by the subsystem or pathway that their identifiers have in BiGG, VMH, KEGG or MetaCyc, so a group may be only a fragment of its pathway.

reaction | equation | compartment | EC | gene rule | PMID
rxn01484_c0: N-Acetyl-D-glucosamine-6-phosphate amidohydrolase | Acetate + D-Glucosamine phosphate -> H2O + N-Acetyl-D-glucosamine 6-phosphate | cytosol_0 | 3.5.1.25 | unknown gene | -
rxn01505_c0: N-Acetyl-D-glucosamine 1-phosphate 1,6-phosphomutase | N-Acetyl-D-glucosamine 6-phosphate -> N-Acetyl-D-glucosamine1-phosphate | cytosol_0 | 5.4.2.3 | unknown gene | -
rxn00293_c0: UTP:N-acetyl-alpha-D-glucosamine-1-phosphate uridylyltransferase | UTP + N-Acetyl-D-glucosamine1-phosphate -> PPi + UDP-N-acetylglucosamine | cytosol_0 | 2.7.7.23 | Mycoplasma_L_sp._MAG_01__testmultiplegenomes.RAST.CDS.945 and Mycoplasma_L_sp._MAG_01__testmultiplegenomes.RAST.CDS.945 | -
rxn00461_c0: Phosphoenolpyruvate UDP N acetyl D glucosamine 1 carboxyvinyl transferase | Phosphoenolpyruvate + UDP-N-acetylglucosamine -> Phosphate + UDP-N-acetylglucosamine enolpyruvate | cytosol_0 | 2.5.1.7 | unknown gene | -
rxn02285_c0: UDP-N-acetylmuramate:NADP+ oxidoreductase | NADPH + H+ + UDP-N-acetylglucosamine enolpyruvate -> UDP-MurNAc + NADP | cytosol_0 | 1.1.1.158, 1.3.1.98 | unknown gene | -
rxn01485_c0: D-Glucosamine 1-phosphate 1,6-phosphomutase | D-Glucosamine phosphate -> D-Glucosamine1-phosphate | cytosol_0 | 5.4.2.10 | unknown gene | -
rxn03638_c0: Acetyl-CoA:D-glucosamine-1-phosphate N-acetyltransferase | Acetyl-CoA + D-Glucosamine1-phosphate -> CoA + H+ + N-Acetyl-D-glucosamine1-phosphate | cytosol_0 | 2.3.1.157 | Mycoplasma_L_sp._MAG_01__testmultiplegenomes.RAST.CDS.945 and Mycoplasma_L_sp._MAG_01__testmultiplegenomes.RAST.CDS.945 | -